Gut microbiome atlas model msp_0048: Peptidoglycan biosynthesis
Organism: [Eubacterium] sp. CAG:38 (metagenomic species pangenome msp_0048)
8 reactions.
The model file names no subsystems; reactions are grouped by the subsystem or pathway that their identifiers have in BiGG, VMH, KEGG or MetaCyc, so a group may be only a fragment of its pathway.

1. UDP-N-acetylmuramoyl-L-alanyl-D-glutamyl-L-lysine:alanyl-D-alanine, EC 6.3.2.10
   ATP + Ala-Ala + UDP-N-acetylmuramoyl-L-alanyl-D-glutamyl-L-lysine → ADP + Phosphate + H+ + UDP-N-acetylmuramoyl-L-alanyl-D-glutamyl-L-lysyl-D-alanyl-D-alanine  (cytosol)

2. UDP-N-acetylmuramoyl-L-alanyl-D-glutamyl-L-lysine:alanyl-D-alanine, EC 6.3.2.10
   ATP + Ala-Ala + UDP-N-acetylmuramoyl-L-alanyl-gamma-D-glutamyl-L-lysine → ADP + Phosphate + H+ + UDPMurAc(oyl-L-Ala-D-gamma-Glu-L-Lys-D-Ala-D-Ala)  (cytosol)

3. UDPMurAc(oyl-L-Ala-D-gamma-Glu-L-Lys-D-Ala-D-Ala):undecaprenyl-, EC 2.7.8.13
   Undecaprenylphosphate + UDPMurAc(oyl-L-Ala-D-gamma-Glu-L-Lys-D-Ala-D-Ala) ⇌ UMP + MurAc(oyl-L-Ala-D-gamma-Glu-L-Lys-D-Ala-D-Ala)-diphospho- undecaprenol  (cytosol)

4. UDPMurAc(oyl-L-Ala-D-gamma-Glu-L-Lys-D-Ala-D-Ala):undecaprenyl-, EC 2.7.8.13
   Undecaprenylphosphate + UDP-N-acetylmuramoyl-L-alanyl-D-glutamyl-6-carboxy-L-lysyl-D-alanyl- D-alanine ⇌ UMP + Undecaprenyl-diphospho-N-acetylmuramoyl-L-alanyl-D-glutamyl-meso-2-6-diaminopimeloyl-D-alanyl-D-alanine  (cytosol)

5. UDP-N-acetylglucosamine-N-acetylmuramyl-(pentapeptide)pyrophosphoryl-undecaprenol N-acetylglucosamine transferase, EC 2.4.1.227
   UDP-N-acetylglucosamine + Undecaprenyl-diphospho-N-acetylmuramoyl-L-alanyl-D-glutamyl-meso-2-6-diaminopimeloyl-D-alanyl-D-alanine ⇌ UDP + Undecaprenyl-diphospho-N-acetylmuramoyl--N-acetylglucosamine-L-ala-D-glu-meso-2-6-diaminopimeloyl-D-ala-D-ala  (cytosol)

6. UDP-N-acetylglucosamine-N-acetylmuramyl-(pentapeptide)pyrophosphoryl-undecaprenol N-acetylglucosamine transferase, EC 2.4.1.227
   UDP-N-acetylglucosamine + MurAc(oyl-L-Ala-D-gamma-Glu-L-Lys-D-Ala-D-Ala)-diphospho- undecaprenol ⇌ UDP + Undecaprenyl-diphospho-N-acetylmuramoyl-(N-acetylglucosamine)-L-alanyl-gamma-D-glutamyl-L-lysyl-D-alanyl-D-alanine  (cytosol)

7. Undecaprenyl-diphospho-N-acetylmuramoyl-(N-acetylglucosamine)-, EC 6.3.1.2
   ATP + NH3 + Undecaprenyl-diphospho-N-acetylmuramoyl-(N-acetylglucosamine)-L-alanyl-gamma-D-glutamyl-L-lysyl-D-alanyl-D-alanine → ADP + Phosphate + H+ + Undecaprenyl-diphospho-N-acetylmuramoyl-(N-acetylglucosamine)-L-alanyl-D-isoglutaminyl-L-lysyl-D-alanyl-D-alanine  (cytosol)

8. Undecaprenyl-diphosphate phosphohydrolase, EC 3.6.1.27
   H2O + Bactoprenyl diphosphate → Phosphate + H+ + Undecaprenylphosphate  (cytosol)